Galactose metabolism in an organism or community that the file does not name
Subsystem of bin_13_unicycler (gzampieri/coco_paper), a genome-scale metabolic model of an organism or community that the file does not name. It holds 3 reactions and 2 genes.
The model file names no subsystems; reactions are grouped by the subsystem or pathway that their identifiers have in BiGG, VMH, KEGG or MetaCyc, so a group may be only a fragment of its pathway.

1. Galactose 1 phosphate uridylyltransferase (GALT), EC 2.7.7.64
   Alpha-D-Galactose 1-phosphate + H+ + UTP ⇌ Diphosphate + UDPgalactose  (cytosol)
   Genes: bin_13_unicycler__5_164

2. Beta-glucuronidase (tryptophanyl) (GLCAASE3)
   H2O + Tryptophanyl-beta-D-glucuronide → D-Glucuronate + H+ + L-Tryptophan  (cytosol)
   Genes: bin_13_unicycler__7_86

3. Glucuronosyltransferase (tryptophanyl) (GLCURT)
   L-Tryptophan + UDP-D-glucuronate ⇌ UDP + Tryptophanyl-beta-D-glucuronide  (cytosol)